Cardiolipin Biosynthesis CL(14:0/20:3(11Z,14Z,17Z)/20:5(5Z,8Z,11Z,14Z,17Z)/18:0) (SMP0201993)

Organism: Homo sapiens
Category: Metabolic

Summary
Cardiolipin (CL) is an important component of the inner mitochondrial membrane where it constitutes about 20% of the total lipid composition. It is essential for the optimal function of numerous enzymes that are involved in mitochondrial energy metabolism (Wikipedia). Cardiolipin biosynthesis occurs mainly in the mitochondria, but there also exists an alternative synthesis route for CDP-diacylglycerol that takes place in the endoplasmic reticulum. This second route may supplement this pathway. All membrane-localized enzymes are coloured dark green in the image. First, dihydroxyacetone phosphate (or glycerone phosphate) from glycolysis is used by the cytosolic enzyme glycerol-3-phosphate dehydrogenase [NAD(+)] to synthesize sn-glycerol 3-phosphate. Second, the mitochondrial outer membrane enzyme glycerol-3-phosphate acyltransferase esterifies an acyl-group to the sn-1 position of sn-glycerol 3-phosphate to form 1-acyl-sn-glycerol 3-phosphate (lysophosphatidic acid or LPA). Third, the enzyme 1-acyl-sn-glycerol-3-phosphate acyltransferase converts LPA into phosphatidic acid (PA or 1,2-diacyl-sn-glycerol 3-phosphate) by esterifying an acyl-group to the sn-2 position of the glycerol backbone. PA is then transferred to the inner mitochondrial membrane to continue cardiolipin synthesis. Fourth, magnesium-dependent phosphatidate cytidylyltransferase catalyzes the conversion of PA into CDP-diacylglycerol. Fifth, CDP-diacylglycerol--glycerol-3-phosphate 3-phosphatidyltransferase synthesizes phosphatidylglycerophosphate (PGP). Sixth, phosphatidylglycerophosphatase and protein-tyrosine phosphatase dephosphorylates PGP to form phosphatidylglycerol (PG). Last, cardiolipin synthase catalyzes the synthesis of cardiolipin by transferring a phosphatidyl group from a second CDP-diacylglycerol to PG. It requires a divalent metal cation cofactor.

Reactions among these elements
1. Dihydroxyacetone phosphate + NADH => Glycerol 3-phosphate + NAD; enzyme: Glycerol-3-phosphate dehydrogenase [NAD(+)], cytoplasmic (GPD1)
2. Tetradecanoyl-CoA  + Glycerol 3-phosphate => Coenzyme A + LysoPA(14:0/0:0); enzyme: Glycerol-3-phosphate acyltransferase (GPAM), glycerol-3-phosphate acyltransferase

Proteins
Glycerol-3-phosphate dehydrogenase [NAD(+)], cytoplasmic (GPD1, P21695); 1-Acyl-sn-glycerol-3-phosphate acyltransferase epsilon (AGPAT5, Q9NUQ2); Phosphatidate cytidylyltransferase 2 (CDS2, O95674); CDP-diacylglycerol--glycerol-3-phosphate 3-phosphatidyltransferase, mitochondrial (PGS1, Q32NB8); Phosphatidylglycerophosphatase and protein-tyrosine phosphatase 1 (PTPMT1, Q8WUK0); Cardiolipin synthase (CRLS1, Q9UJA2); Glycerol-3-phosphate acyltransferase

Genes in the diagram
GPAM

Metabolites
Coenzyme A; Cytidine monophosphate; Cytidine triphosphate; Dihydroxyacetone phosphate; Eicosatrienoyl-CoA; Glycerol 3-phosphate; Hydrogen Ion; LysoPA(14:0/0:0); NAD; NADH; PG(16:0/16:0); Phosphate; Pyrophosphate; Tetradecanoyl-CoA ; Water

References
PMID 16678169, PMID 21173190, PMID 22409430, PMID 16460752, PMID 24549054, PMID 7772607, PMID 14702039, PMID 17974005